Model Exported from COBRA Toolbox (hongzhonglu/yeast_GEM_multi_omics_analysis): Beta-alanine metabolism
Organism: Saccharomyces cerevisiae S288C
4 reactions and 3 genes.

reaction | equation | compartment | EC | gene rule | PMID
aldehyde dehydrogenase (3-aminopropanal, NAD) | 3-aminopropanal + H2O + NAD -> beta-alanine + 2 H+ + NADH | cytoplasm | - | HFD1 [YMR110C] or ALD3 [YMR169C] or ALD2 [YMR170C] | -
beta-alanine:2-oxoglutarate aminotransferase | 2-oxoglutarate + beta-alanine <-> L-glutamate + 3-oxopropanoate | cytoplasm | - | - | -
3-Oxopropanoate:NAD+ oxidoreductase (decarboxylating, CoA-acetylating) | CoA + NAD + 3-oxopropanoate -> acetyl-CoA + CO2 + NADH | cytoplasm | - | - | -
3-Oxopropanoate:NADP+ oxidoreductase (decarboxylating, CoA-acetylating) | CoA + NADP(+) + 3-oxopropanoate -> acetyl-CoA + CO2 + NADPH | cytoplasm | - | - | -